Lactobacillus sunkii DSM 19904 (Tjmoutinho/Lactobacillus): Fatty acid biosynthesis
Organism: Lentilactobacillus sunkii DSM 19904
18 reactions and 4 genes.
The model file names no subsystems; reactions are grouped by the subsystem or pathway that their identifiers have in BiGG, VMH, KEGG or MetaCyc, so a group may be only a fragment of its pathway.

- NADH + 2 H+ + (2E)-Dodecenoyl-[acp] -> NAD + Dodecanoyl-ACP in the cytosol. Dodecanoyl-[acyl-carrier protein]:malonyl-CoA C-acyltransferase(decarboxylating, oxoacyl- and enoyl-reducing) (EC 1.3.1.9, 2.3.1.86), encoded by 1423808_._3_._peg_._2556.
- Dodecanoyl-ACP + Malonyl-acyl-carrierprotein- -> CO2 + 3-oxotetradecanoyl-acp + ACP in the cytosol. dodecanoyl-[acyl-carrier-protein]:malonyl-[acyl-carrier-protein] C-acyltransferase (decarboxylating) (EC 2.3.1.179, 2.3.1.180, 2.3.1.41), encoded by 1423808_._3_._peg_._2562 and 1423808_._3_._peg_._2566.
- CoA + H+ + hexadecanoyl-acp <-> Palmitoyl-CoA + ACP in the cytosol. [Acyl-carrier-protein] acetyltransferase, encoded by 1423808_._3_._peg_._2564.
- H+ + Malonyl-CoA + ACP <-> CoA + Malonyl-acyl-carrierprotein- in the cytosol. Malonyl-CoA:[acyl-carrier-protein] S-malonyltransferase (EC 2.3.1.39, 2.3.1.85, 2.3.1.86), encoded by 1423808_._3_._peg_._2564.
- Butyryl-ACP + Malonyl-acyl-carrierprotein- -> CO2 + 3-Oxohexanoyl-[acp] + ACP in the cytosol. butyryl-[acyl-carrier protein]:malonyl-[acyl-carrier-protein] C-acyltransferase (decarboxylating) (EC 2.3.1.179, 2.3.1.180, 2.3.1.41), encoded by 1423808_._3_._peg_._2562 and 1423808_._3_._peg_._2566.
- Acetyl-CoA + ACP <-> CoA + Acetyl-ACP in the cytosol. acetyl-CoA:[acyl-carrier-protein] S-acetyltransferase (EC 2.3.1.179, 2.3.1.180, 2.3.1.38), encoded by 1423808_._3_._peg_._2562 and 1423808_._3_._peg_._2566.
- Malonyl-acyl-carrierprotein- + Acetyl-ACP -> CO2 + Acetoacetyl-ACP + ACP in the cytosol. Acyl-[acyl-carrier-protein]:malonyl-[acyl-carrier-protein] C-acyltransferase (decarboxylating) (EC 2.3.1.179, 2.3.1.180, 2.3.1.41), encoded by 1423808_._3_._peg_._2562 and 1423808_._3_._peg_._2566.
- H+ + Hexanoyl-ACP + Malonyl-acyl-carrierprotein- -> CO2 + 3-oxooctanoyl-acp + ACP in the cytosol. hexanoyl-[acyl-carrier protein]:malonyl-[acyl-carrier-protein] C-acyltransferase (decarboxylating) (EC 2.3.1.179, 2.3.1.180, 2.3.1.41), encoded by 1423808_._3_._peg_._2562 and 1423808_._3_._peg_._2566.
- Decanoyl-ACP + Malonyl-acyl-carrierprotein- -> CO2 + 3-oxododecanoyl-acp + ACP in the cytosol. Decanoyl-[acyl-carrier protein]:malonyl-[acyl-carrier-protein] C-acyltransferase (decarboxylating) (EC 2.3.1.179, 2.3.1.180, 2.3.1.41), encoded by 1423808_._3_._peg_._2562 and 1423808_._3_._peg_._2566.
- Myristoyl-ACP + Malonyl-acyl-carrierprotein- -> CO2 + 3-oxohexadecanoyl-acp + ACP in the cytosol. Tetradecanoyl-[acyl-carrier protein]:malonyl-[acyl-carrier-protein] C-acyltransferase (decarboxylating) (EC 2.3.1.179, 2.3.1.180, 2.3.1.41), encoded by 1423808_._3_._peg_._2562 and 1423808_._3_._peg_._2566.
- Octanoyl-ACP + Malonyl-acyl-carrierprotein- -> CO2 + 3-oxodecanoyl-acp + ACP in the cytosol. Octanoyl-[acyl-carrier protein]:malonyl-[acyl-carrier-protein] C-acyltransferase (decarboxylating) (EC 2.3.1.179, 2.3.1.180, 2.3.1.41), encoded by 1423808_._3_._peg_._2562 and 1423808_._3_._peg_._2566.
- NADH + 2 H+ + (2E)-Decenoyl-[acp] -> NAD + Decanoyl-ACP in the cytosol. Decanoyl-[acyl-carrier protein]:malonyl-CoA C-acyltransferase(decarboxylating, oxoacyl- and enoyl-reducing) (EC 1.3.1.9, 2.3.1.86), encoded by 1423808_._3_._peg_._2556.
- NADH + 2 H+ + But-2-enoyl-[acyl-carrier protein] -> NAD + Butyryl-ACP in the cytosol. Butyryl-[acyl-carrier protein]:malonyl-CoA C-acyltransferase(decarboxylating, oxoacyl- and enoyl-reducing) (EC 1.3.1.9, 2.3.1.86), encoded by 1423808_._3_._peg_._2556.
- NADH + H+ + (2E)-Octadecenoyl-[acp] <-> NAD + Stearoyl-[acyl-carrier protein] in the cytosol. rxn07579 (EC 1.3.1.-, 1.3.1.9), encoded by 1423808_._3_._peg_._2556.
- NADH + H+ + (2E)-Octenoyl-[acp] -> NAD + Octanoyl-ACP in the cytosol. Octanoyl-[acyl-carrier protein]:malonyl-CoA C-acyltransferase(decarboxylating, oxoacyl- and enoyl-reducing) (EC 1.3.1.9, 2.3.1.86), encoded by 1423808_._3_._peg_._2556.
- NADH + H+ + (2E)-Hexadecenoyl-[acp] -> NAD + hexadecanoyl-acp in the cytosol. Hexadecanoyl-[acyl-carrier protein]:malonyl-CoA C-acyltransferase(decarboxylating, oxoacyl- and enoyl-reducing) (EC 1.3.1.9, 2.3.1.86), encoded by 1423808_._3_._peg_._2556.
- NADH + 2 H+ + (2E)-Tetradecenoyl-[acp] -> NAD + Myristoyl-ACP in the cytosol. Tetradecanoyl-[acyl-carrier protein]:malonyl-CoA C-acyltransferase(decarboxylating, oxoacyl- and enoyl-reducing) (EC 1.3.1.9, 2.3.1.86), encoded by 1423808_._3_._peg_._2556.
- NADH + H+ + (2E)-Hexenoyl-[acp] -> NAD + Hexanoyl-ACP in the cytosol. Hexanoyl-[acyl-carrier protein]:malonyl-CoA C-acyltransferase(decarboxylating, oxoacyl- and enoyl-reducing) (EC 1.3.1.9, 2.3.1.86), encoded by 1423808_._3_._peg_._2556.

Genes: 1423808_._3_._peg_._2562, 1423808_._3_._peg_._2566, 1423808_._3_._peg_._2556, 1423808_._3_._peg_._2564